Cardiolipin Biosynthesis CL(i-12:0/i-15:0/i-16:0/i-22:0) (SMP0052228, PW053136)

Organism: Homo sapiens
Category: Disease

Summary
Cardiolipin (CL) is an important component of the inner mitochondrial membrane where it constitutes about 20% of the total lipid composition. It is essential for the optimal function of numerous enzymes that are involved in mitochondrial energy metabolism. (Wikipedia) Cardiolipin biosynthesis occurs mainly in the mitochondria, but there also exists an alternative synthesis route for CDP-diacylglycerol that takes place in the endoplasmic reticulum. This second route may supplement this pathway. All membrane-localized enzymes are coloured dark green in the image. First, dihydroxyacetone phosphate (or glycerone phosphate) from glycolysis is used by the cytosolic enzyme glycerol-3-phosphate dehydrogenase [NAD(+)] to synthesize sn-glycerol 3-phosphate. Second, the mitochondrial outer membrane enzyme glycerol-3-phosphate acyltransferase esterifies an acyl-group to the sn-1 position of sn-glycerol 3-phosphate to form 1-acyl-sn-glycerol 3-phosphate (lysophosphatidic acid or LPA). Third, the enzyme 1-acyl-sn-glycerol-3-phosphate acyltransferase converts LPA into phosphatidic acid (PA or 1,2-diacyl-sn-glycerol 3-phosphate) by esterifying an acyl-group to the sn-2 position of the glycerol backbone. PA is then transferred to the inner mitochondrial membrane to continue cardiolipin synthesis. Fourth, magnesium-dependent phosphatidate cytidylyltransferase catalyzes the conversion of PA into CDP-diacylglycerol. Fifth, CDP-diacylglycerol--glycerol-3-phosphate 3-phosphatidyltransferase synthesizes phosphatidylglycerophosphate (PGP). Sixth, phosphatidylglycerophosphatase and protein-tyrosine phosphatase dephosphorylates PGP to form phosphatidylglycerol (PG). Last, cardiolipin synthase catalyzes the synthesis of cardiolipin by transferring a phosphatidyl group from a second CDP-diacylglycerol to PG. It requires a divalent metal cation cofactor. Newly synthesized cardiolipins undergo remodeling, a process carried out by the enzyme tafazzin. A mutated tafazzin gene disrupts this post-synthetic remodeling and causes Barth syndrome (BTHS), an X-linked human disease (PMID: 16973164). BTHS patients seem to lack acyl specificity and consequently, many potential cardiolipin species can exist (PMID: 16226238).

Proteins
Phosphatidate cytidylyltransferase 2 (CDS2, O95674); Cardiolipin synthase (CRLS1, Q9UJA2); CDP-diacylglycerol--glycerol-3-phosphate 3-phosphatidyltransferase, mitochondrial (PGS1, Q32NB8); Glycerol-3-phosphate acyltransferase 1, mitochondrial (GPAM, Q9HCL2); Glycerol-3-phosphate dehydrogenase [NAD(+)], cytoplasmic (GPD1, P21695); Phosphatidylglycerophosphatase and protein-tyrosine phosphatase 1 (PTPMT1, Q8WUK0); 1-acyl-sn-glycerol-3-phosphate acyltransferase epsilon (AGPAT5, Q9NUQ2)

Metabolites
CDP-DG(i-12:0/i-15:0); CDP-DG(i-16:0/i-22:0); CL(i-12:0/i-15:0/i-16:0/i-22:0); Coenzyme A; Cytidine monophosphate; Cytidine triphosphate; Dihydroxyacetone phosphate; Glycerol 3-phosphate; Hydrogen Ion; Isododecanoyl-CoA; Isopentadecanoyl-CoA; LPA(i-12:0/0:0); NAD; NADH; PA(i-12:0/i-15:0); PG(i-12:0/i-15:0); PGP(i-12:0/i-15:0); Phosphate; Pyrophosphate; Water

Steps
1. NADH + Dihydroxyacetone phosphate + Hydrogen Ion => NAD + Glycerol 3-phosphate; catalysed by Glycerol-3-phosphate dehydrogenase [NAD(+)], cytoplasmic (GPD1)
2. Isododecanoyl-CoA + Glycerol 3-phosphate => Coenzyme A + LPA(i-12:0/0:0); catalysed by Glycerol-3-phosphate acyltransferase 1, mitochondrial (GPAM)
3. LPA(i-12:0/0:0) + Isopentadecanoyl-CoA => Coenzyme A + PA(i-12:0/i-15:0); catalysed by 1-acyl-sn-glycerol-3-phosphate acyltransferase epsilon (AGPAT5)
4. Cytidine triphosphate + PA(i-12:0/i-15:0) => Pyrophosphate + CDP-DG(i-12:0/i-15:0); catalysed by Phosphatidate cytidylyltransferase 2 (CDS2); EC 2.7.7.41
5. Glycerol 3-phosphate + CDP-DG(i-12:0/i-15:0) => PGP(i-12:0/i-15:0) + Cytidine monophosphate; catalysed by CDP-diacylglycerol--glycerol-3-phosphate 3-phosphatidyltransferase, mitochondrial (PGS1); EC 2.7.8.5
6. PGP(i-12:0/i-15:0) + Water => PG(i-12:0/i-15:0) + Phosphate; catalysed by Phosphatidylglycerophosphatase and protein-tyrosine phosphatase 1 (PTPMT1)
7. CDP-DG(i-16:0/i-22:0) + PG(i-12:0/i-15:0) => Cytidine monophosphate + CL(i-12:0/i-15:0/i-16:0/i-22:0); catalysed by Cardiolipin synthase (CRLS1)

Linked pathways
Glycolysis via Dihydroxyacetone phosphate

References
PMID 16678169, PMID 21173190, PMID 22409430, PMID 18238778, PMID 16460752, PMID 24549054, PMID 7772607, PMID 14702039, PMID 17974005